S-methyl-5-thio-alpha-D-ribose 1-phosphate degradation III in an organism or community that the file does not name
Subsystem of GCA_000026225.1 (dienerlab/2026_strain_course), a genome-scale metabolic model of an organism or community that the file does not name. It holds 3 reactions and 3 genes.

reaction | equation | compartment | EC | gene rule | PMID
rxn00453_c0: O-acetyl-L-homoserine:methanethiol 3-amino-3-carboxypropyltransferase | MTTL + O-Acetyl-L-homoserine → H+ + L-Methionine + Acetate | cytosol | 2.5.1.49 | CU928158_2_3356 | -
rxn00952_c0: O-acetyl-L-homoserine:hydrogen sulfide S-(3-amino-3-carboxypropyl)transferase | O-Acetyl-L-homoserine + H2S → Acetate + Homocysteine | cytosol | 2.5.1.49 | CU928158_2_3356 | -
rxn05733_c0: O3-acetyl-L-serine:thiosulfate 2-amino-2-carboxyethyltransferase (reducing, L-cysteine-forming) | O-Acetyl-L-serine + H2S2O3 + trdrd → H+ + Acetate + L-Cysteine + Sulfite + trdox | cytosol | 2.5.1.47 | CU928158_2_3356 or CU928158_2_692 or CU928158_2_698 | -